Cardiolipin Biosynthesis CL(20:4(5Z,8Z,11Z,14Z)/16:0/22:5(4Z,7Z,10Z,13Z,16Z)/22:5(7Z,10Z,13Z,16Z,19Z)) (SMP0079787, PW080803)

Organism: Bos taurus
Category: Metabolite Pathway / Metabolic
Propagated by homology from SMP0029589

Summary
Cardiolipin (CL) is an important component of the inner mitochondrial membrane where it constitutes about 20% of the total lipid composition. It is essential for the optimal function of numerous enzymes that are involved in mitochondrial energy metabolism. (Wikipedia) Cardiolipin biosynthesis occurs mainly in the mitochondria, but there also exists an alternative synthesis route for CDP-diacylglycerol that takes place in the endoplasmic reticulum. This second route may supplement this pathway. All membrane-localized enzymes are coloured dark green in the image. First, dihydroxyacetone phosphate (or glycerone phosphate) from glycolysis is used by the cytosolic enzyme glycerol-3-phosphate dehydrogenase [NAD(+)] to synthesize sn-glycerol 3-phosphate. Second, the mitochondrial outer membrane enzyme glycerol-3-phosphate acyltransferase esterifies an acyl-group to the sn-1 position of sn-glycerol 3-phosphate to form 1-acyl-sn-glycerol 3-phosphate (lysophosphatidic acid or LPA). Third, the enzyme 1-acyl-sn-glycerol-3-phosphate acyltransferase converts LPA into phosphatidic acid (PA or 1,2-diacyl-sn-glycerol 3-phosphate) by esterifying an acyl-group to the sn-2 position of the glycerol backbone. PA is then transferred to the inner mitochondrial membrane to continue cardiolipin synthesis. Fourth, magnesium-dependent phosphatidate cytidylyltransferase catalyzes the conversion of PA into CDP-diacylglycerol. Fifth, CDP-diacylglycerol--glycerol-3-phosphate 3-phosphatidyltransferase synthesizes phosphatidylglycerophosphate (PGP). Sixth, phosphatidylglycerophosphatase and protein-tyrosine phosphatase dephosphorylates PGP to form phosphatidylglycerol (PG). Last, cardiolipin synthase catalyzes the synthesis of cardiolipin by transferring a phosphatidyl group from a second CDP-diacylglycerol to PG. It requires a divalent metal cation cofactor.

Reactions
1. NADH + Dihydroxyacetone phosphate + Hydrogen Ion => NAD + Glycerol 3-phosphate; enzyme: Glycerol-3-phosphate dehydrogenase [NAD(+)], cytoplasmic (GPD1)
2. Arachidonyl-CoA + Glycerol 3-phosphate => Coenzyme A + LPA(20:4(5Z,8Z,11Z,14Z)/0:0); enzyme: Dihydroxyacetone phosphate acyltransferase (GNPAT)
3. LPA(20:4(5Z,8Z,11Z,14Z)/0:0) + Palmityl-CoA => Coenzyme A + PA(20:4(5Z,8Z,11Z,14Z)/16:0); enzyme: 1-acyl-sn-glycerol-3-phosphate acyltransferase delta (AGPAT4)
4. Transport: PA(20:4(5Z,8Z,11Z,14Z)/16:0) [Mitochondrial Outer Membrane] => PA(20:4(5Z,8Z,11Z,14Z)/16:0) [Mitochondrial Inner Membrane]
5. Cytidine triphosphate + PA(20:4(5Z,8Z,11Z,14Z)/16:0) => Pyrophosphate + CDP-DG(20:4(5Z,8Z,11Z,14Z)/16:0); enzyme: Phosphatidate cytidylyltransferase 2 (CDS2); EC 2.7.7.41
6. Glycerol 3-phosphate + CDP-DG(20:4(5Z,8Z,11Z,14Z)/16:0) => Cytidine monophosphate + PGP(20:4(5Z,8Z,11Z,14Z)/16:0); enzyme: CDP-diacylglycerol--glycerol-3-phosphate 3-phosphatidyltransferase, mitochondrial (PGS1); EC 2.7.8.5
7. Water + PGP(20:4(5Z,8Z,11Z,14Z)/16:0) => PG(20:4(5Z,8Z,11Z,14Z)/16:0) + Phosphate; enzyme: Protein tyrosine phosphatase, mitochondrial 1 (PTPMT1)
8. PG(20:4(5Z,8Z,11Z,14Z)/16:0) + CDP-DG(22:5(4Z,7Z,10Z,13Z,16Z)/22:5(7Z,10Z,13Z,16Z,19Z)) => Cytidine monophosphate + CL(20:4(5Z,8Z,11Z,14Z)/16:0/22:5(4Z,7Z,10Z,13Z,16Z)/22:5(7Z,10Z,13Z,16Z,19Z)); enzyme: CRLS1 protein (CRLS1)

Linked pathways
Glycolysis via Dihydroxyacetone phosphate

Proteins
Glycerol-3-phosphate dehydrogenase [NAD(+)], cytoplasmic (GPD1, Q5EA88); Phosphatidate cytidylyltransferase 2 (CDS2, A0JNC1); Dihydroxyacetone phosphate acyltransferase (GNPAT, A4IF87); CDP-diacylglycerol--glycerol-3-phosphate 3-phosphatidyltransferase, mitochondrial (PGS1, Q2KJ28); CRLS1 protein (CRLS1, A5PJS7); Protein tyrosine phosphatase, mitochondrial 1 (PTPMT1, Q2NKZ7); 1-acyl-sn-glycerol-3-phosphate acyltransferase delta (AGPAT4, Q5E9R2)

Metabolites
Arachidonyl-CoA; CDP-DG(20:4(5Z,8Z,11Z,14Z)/16:0); CDP-DG(22:5(4Z,7Z,10Z,13Z,16Z)/22:5(7Z,10Z,13Z,16Z,19Z)); CL(20:4(5Z,8Z,11Z,14Z)/16:0/22:5(4Z,7Z,10Z,13Z,16Z)/22:5(7Z,10Z,13Z,16Z,19Z)); Coenzyme A; Cytidine monophosphate; Cytidine triphosphate; Dihydroxyacetone phosphate; Glycerol 3-phosphate; Hydrogen Ion; LPA(20:4(5Z,8Z,11Z,14Z)/0:0); NAD; NADH; PA(20:4(5Z,8Z,11Z,14Z)/16:0); PG(20:4(5Z,8Z,11Z,14Z)/16:0); PGP(20:4(5Z,8Z,11Z,14Z)/16:0); Palmityl-CoA; Phosphate; Pyrophosphate; Water

References
PMID 22409430, PMID 16305752, PMID 19393038